One subsystem of AGORA 1.03 Bacteroides sp. D2, a genome-scale metabolic model of Bacteroides sp. D2: 18 reactions and 18 genes.

- Citrate ⇌ Isocitrate in the cytosol. Aconitase (EC 4.2.1.3), encoded by 556259.3.peg.3805.
- cis-Aconitate + H2O ⇌ Isocitrate in the cytosol. aconitase (half-reaction B, Isocitrate hydro-lyase) (EC 4.2.1.3), encoded by 556259.3.peg.3805.
- Isocitrate + NADP+ → 2-Oxoglutarate + CO2 + NADPH in the cytosol. Isocitrate Dehydrogenase (NADP), encoded by 556259.3.peg.3804.
- CO2 + Reduced ferredoxin + Succinyl-CoA ⇌ 2-Oxoglutarate + CoA + Oxidized ferredoxin + H+ in the cytosol. 2-oxoglutarate synthase (rev), encoded by (556259.3.peg.2258 and 556259.3.peg.2259) or (556259.3.peg.528 and 556259.3.peg.530 and 556259.3.peg.531).
- Citrate ⇌ cis-Aconitate + H2O in the cytosol. aconitase (half-reaction A, Citrate hydro-lyase) (EC 4.2.1.3), encoded by 556259.3.peg.3805.
- Citrate + CoA + H+ ⇌ Acetyl-CoA + H2O + Oxaloacetate in the cytosol. Oxaloacetate synthase, reversible, encoded by 556259.3.peg.3803.
- (S)-malate(2-) + NAD+ ⇌ H+ + NADH + Oxaloacetate in the cytosol. Malate Dehydrogenase (EC 1.1.1.299, 1.1.1.37), encoded by 556259.3.peg.1603 or 556259.3.peg.4892.
- ATP + Oxaloacetate ⇌ ADP + CO2 + Phosphoenolpyruvate in the cytosol. phosphoenolpyruvate carboxykinase, encoded by 556259.3.peg.2428.
- ATP + Bicarbonate + pyruvate → ADP + H+ + Oxaloacetate + phosphate in the cytosol. pyruvate carboxylase (EC 6.4.1.1), encoded by 556259.3.peg.2091.
- FADH2 + Ubiquinone-8 ⇌ FAD + Ubiquinol-8 in the cytosol. succinate dehyrdogenase, encoded by 556259.3.peg.2098 and 556259.3.peg.2099.
- Fumarate + Menaquinol 8 → Menaquinone 8 + Succinate in the cytosol. fumarate reductase, encoded by 556259.3.peg.2098 and 556259.3.peg.2099.
- Menaquinone 8 + Succinate → Fumarate + Menaquinol 8 in the cytosol. succinate dehydrogenase (irreversible) (menaquinone8), encoded by 556259.3.peg.2098 and 556259.3.peg.2099 and 556259.3.peg.2100.
- 2-Demethylmenaquinol 8 + Fumarate → 2-Demethylmenaquinone 8 + Succinate in the cytosol. fumarate reductase (EC 1.3.99.1), encoded by 556259.3.peg.2098 and 556259.3.peg.2099.
- FAD + Succinate ⇌ FADH2 + Fumarate in the cytosol. succinate dehydrogenase (EC 1.3.5.1), encoded by 556259.3.peg.2098 and 556259.3.peg.2099.
- Fumarate + Ubiquinol-8 → Ubiquinone-8 + Succinate in the cytosol. fumarate reductase, no gene assigned.
- Ubiquinone-8 + Succinate → Fumarate + Ubiquinol-8 in the cytosol. succinate dehydrogenase (irreversible), encoded by 556259.3.peg.2098 and 556259.3.peg.2099.
- Fumarate + H2O ⇌ (S)-malate(2-) in the cytosol. Fumarase (EC 4.2.1.2), encoded by 556259.3.peg.4003.
- ATP + CoA + Succinate ⇌ ADP + phosphate + Succinyl-CoA in the cytosol. succinyl-CoA synthetase (ADP-forming) (EC 6.2.1.5), encoded by 556259.3.peg.4729 and 556259.3.peg.4730.

Subsystem: Citric acid cycle